2-Oxocarboxylic acid metabolism - Mucilaginibacter celer
KEGG pathway muh01210
Organism: Mucilaginibacter celer (Prokaryotes > Bacteria > Bacteroidota > Mucilaginibacter)
Genes are placed on KEGG's reference pathway by orthology. The organism may not use every step.
Class: Pathway map

Valine/isoleucine biosynthesis, pyruvate => valine / 2-oxobutanoate => isoleucine (module M00019, complete in this genome)
Step 1: Pyruvate => (S)-2-Acetolactate. (S)-2-Acetolactate + CO2 <=> 2 Pyruvate (R00226, EC 2.2.1.6). Catalysed by acetolactate synthase I/II/III large subunit: ilvB (HYN43_019050); acetolactate synthase I/III small subunit: ilvN (HYN43_019055).
Step 2: (S)-2-Acetolactate <=> 3-Hydroxy-3-methyl-2-oxobutanoic acid (R05071, EC 1.1.1.86). Catalysed by ketol-acid reductoisomerase: ilvC (HYN43_019060).
Step 3: 3-Hydroxy-3-methyl-2-oxobutanoic acid => (R)-2,3-Dihydroxy-3-methylbutanoate. (R)-2,3-Dihydroxy-3-methylbutanoate + NADP+ <=> 3-Hydroxy-3-methyl-2-oxobutanoic acid + NADPH + H+ (R04440, EC 1.1.1.86). Catalysed by ketol-acid reductoisomerase: ilvC.
* Alternative to steps 2-3: (S)-2-Acetolactate => (R)-2,3-Dihydroxy-3-methylbutanoate. (R)-2,3-Dihydroxy-3-methylbutanoate + NADP+ <=> (S)-2-Acetolactate + NADPH + H+ (R04439, EC 1.1.1.86). Catalysed by ketol-acid reductoisomerase: ilvC.
Step 4: (R)-2,3-Dihydroxy-3-methylbutanoate => 3-Methyl-2-oxobutanoic acid. (R)-2,3-Dihydroxy-3-methylbutanoate <=> 3-Methyl-2-oxobutanoic acid + H2O (R04441, EC 4.2.1.9). Catalysed by dihydroxy-acid dehydratase: ilvD (HYN43_019045).
Step 5: 3-Methyl-2-oxobutanoic acid <=> L-Valine. L-Valine + 2-Oxoglutarate <=> 3-Methyl-2-oxobutanoic acid + L-Glutamate (R01214, EC 2.6.1.42). Catalysed by branched-chain amino acid aminotransferase: HYN43_017510, HYN43_019950.
Step 6: New starting compound: 2-Oxobutanoate => (S)-2-Aceto-2-hydroxybutanoate. Pyruvate + 2-Oxobutanoate <=> (S)-2-Aceto-2-hydroxybutanoate + CO2 (R08648, EC 2.2.1.6). Catalysed by acetolactate synthase I/II/III large subunit: ilvB; acetolactate synthase I/III small subunit: ilvN.
Step 7: (S)-2-Aceto-2-hydroxybutanoate <=> (R)-3-Hydroxy-3-methyl-2-oxopentanoate (R05069, EC 1.1.1.86). Catalysed by ketol-acid reductoisomerase: ilvC.
Step 8: (R)-3-Hydroxy-3-methyl-2-oxopentanoate => (R)-2,3-Dihydroxy-3-methylpentanoate. (R)-2,3-Dihydroxy-3-methylpentanoate + NADP+ <=> (R)-3-Hydroxy-3-methyl-2-oxopentanoate + NADPH + H+ (R05068, EC 1.1.1.86). Catalysed by ketol-acid reductoisomerase: ilvC.
Step 9: (R)-2,3-Dihydroxy-3-methylpentanoate => (S)-3-Methyl-2-oxopentanoic acid. (R)-2,3-Dihydroxy-3-methylpentanoate <=> (S)-3-Methyl-2-oxopentanoic acid + H2O (R05070, EC 4.2.1.9). Catalysed by dihydroxy-acid dehydratase: ilvD.
Step 10: (S)-3-Methyl-2-oxopentanoic acid <=> L-Isoleucine. L-Isoleucine + 2-Oxoglutarate <=> (S)-3-Methyl-2-oxopentanoic acid + L-Glutamate (R02199, EC 2.6.1.42). Catalysed by branched-chain amino acid aminotransferase: HYN43_017510, HYN43_019950.

Citrate cycle, first carbon oxidation, oxaloacetate => 2-oxoglutarate (module M00010, complete in this genome)
Step 1: Oxaloacetate + Acetyl-CoA => Citrate. Citrate + CoA <=> Acetyl-CoA + H2O + Oxaloacetate (R00351, EC 2.3.3.1). Catalysed by citrate synthase: HYN43_005305.
Step 2: Citrate => Isocitrate. Citrate <=> cis-Aconitate + H2O (R01325, EC 4.2.1.3). Catalysed by aconitate hydratase: HYN43_020380. Then: Isocitrate <=> cis-Aconitate + H2O (R01900, EC 4.2.1.3). Catalysed by aconitate hydratase: HYN43_020380. Alternatively: Citrate <=> Isocitrate (R01324, EC 4.2.1.3). Catalysed by aconitate hydratase: HYN43_020380.
Step 3: Isocitrate => 2-Oxoglutarate. Isocitrate + NADP+ <=> Oxalosuccinate + NADPH + H+ (R01899, EC 1.1.1.42). Catalysed by isocitrate dehydrogenase: HYN43_001290, HYN43_012450. Then: Oxalosuccinate <=> 2-Oxoglutarate + CO2 (R00268, EC 1.1.1.42). Catalysed by isocitrate dehydrogenase: HYN43_001290, HYN43_012450. Alternatively: Isocitrate + NADP+ <=> 2-Oxoglutarate + CO2 + NADPH + H+ (R00267, EC 1.1.1.42). Catalysed by isocitrate dehydrogenase: HYN43_001290, HYN43_012450.

Leucine biosynthesis, 2-oxoisovalerate => 2-oxoisocaproate (module M00432, complete in this genome)
Step 1: 3-Methyl-2-oxobutanoic acid + Acetyl-CoA => alpha-Isopropylmalate. alpha-Isopropylmalate + CoA <=> Acetyl-CoA + 3-Methyl-2-oxobutanoic acid + H2O (R01213, EC 2.3.3.13). Catalysed by 2-isopropylmalate synthase: HYN43_019100.
Step 2: alpha-Isopropylmalate => (2R,3S)-3-Isopropylmalate. alpha-Isopropylmalate <=> 2-Isopropylmaleate + H2O (R03968, EC 4.2.1.33). Catalysed by 3-isopropylmalate/(R)-2-methylmalate dehydratase large subunit: leuC (HYN43_019065); 3-isopropylmalate/(R)-2-methylmalate dehydratase small subunit: leuD (HYN43_019075). Then: (2R,3S)-3-Isopropylmalate <=> 2-Isopropylmaleate + H2O (R04001, EC 4.2.1.33). Catalysed by 3-isopropylmalate/(R)-2-methylmalate dehydratase large subunit: leuC; 3-isopropylmalate/(R)-2-methylmalate dehydratase small subunit: leuD.
Step 3: (2R,3S)-3-Isopropylmalate => 4-Methyl-2-oxopentanoate. (2R,3S)-3-Isopropylmalate + NAD+ <=> (2S)-2-Isopropyl-3-oxosuccinate + NADH + H+ (R04426, EC 1.1.1.85). Catalysed by 3-isopropylmalate dehydrogenase: leuB (HYN43_019085). Then: 4-Methyl-2-oxopentanoate + CO2 <=> (2S)-2-Isopropyl-3-oxosuccinate (R01652). Non-enzymatic.

Ornithine biosynthesis, glutamate => ornithine (module M00028, partly present)
Step 1: L-Glutamate => N-Acetyl-L-glutamate. Reaction R00259. No gene is listed for this step.
Step 2: N-Acetyl-L-glutamate => N-Acetyl-L-glutamate 5-phosphate. ATP + N-Acetyl-L-glutamate <=> ADP + N-Acetyl-L-glutamate 5-phosphate (R02649, EC 2.7.2.8). Catalysed by acetylglutamate kinase: argB (HYN43_011620).
Step 3: N-Acetyl-L-glutamate 5-phosphate => N-Acetyl-L-glutamate 5-semialdehyde. N-Acetyl-L-glutamate 5-semialdehyde + Orthophosphate + NADP+ <=> N-Acetyl-L-glutamate 5-phosphate + NADPH + H+ (R03443, EC 1.2.1.38). Catalysed by N-acetyl-gamma-glutamyl-phosphate reductase: HYN43_011590.
Step 4: N-Acetyl-L-glutamate 5-semialdehyde => N-Acetylornithine. N-Acetylornithine + 2-Oxoglutarate <=> N-Acetyl-L-glutamate 5-semialdehyde + L-Glutamate (R02283, EC 2.6.1.11). Catalysed by acetylornithine/N-succinyldiaminopimelate aminotransferase: HYN43_011595.
Step 5: N-Acetylornithine => L-Ornithine. N-Acetylornithine + H2O <=> Acetate + L-Ornithine (R00669, EC 3.5.1.16). Catalysed by acetylornithine deacetylase: HYN43_004150, HYN43_011805.

Isoleucine biosynthesis, pyruvate => 2-oxobutanoate (module M00535, partly present)
Step 1: Pyruvate => (R)-2-Methylmalate. Reaction R07399. No gene is listed for this step.
Step 2: (R)-2-Methylmalate => 2-Methylmaleate. (R)-2-Methylmalate <=> 2-Methylmaleate + H2O (R03896, EC 4.2.1.35). Catalysed by 3-isopropylmalate/(R)-2-methylmalate dehydratase large subunit: leuC; 3-isopropylmalate/(R)-2-methylmalate dehydratase small subunit: leuD.
Step 3: 2-Methylmaleate => D-erythro-3-Methylmalate. 2-Methylmaleate + H2O <=> D-erythro-3-Methylmalate (R03898, EC 4.2.1.35). Catalysed by 3-isopropylmalate/(R)-2-methylmalate dehydratase large subunit: leuC; 3-isopropylmalate/(R)-2-methylmalate dehydratase small subunit: leuD.
Step 4: D-erythro-3-Methylmalate => 2-Oxobutanoate. 2-Oxobutanoate + CO2 + NADH + H+ <=> D-erythro-3-Methylmalate + NAD+ (R00994, EC 1.1.1.85). Catalysed by 3-isopropylmalate dehydrogenase: leuB.

Further reactions
* L-Aspartate => 4-Phospho-L-aspartate. ATP + L-Aspartate <=> ADP + 4-Phospho-L-aspartate (R00480, EC 2.7.2.4). Catalysed by aspartate kinase: HYN43_011630, HYN43_014890, HYN43_016400.
* 4-Phospho-L-aspartate => L-Aspartate 4-semialdehyde. L-Aspartate 4-semialdehyde + Orthophosphate + NADP+ <=> 4-Phospho-L-aspartate + NADPH + H+ (R02291, EC 1.2.1.11). Catalysed by aspartate-semialdehyde dehydrogenase: HYN43_029920.
* Links 2-Oxoglutarate + L-Phenylalanine and L-Glutamate + Phenylpyruvate. L-Phenylalanine + 2-Oxoglutarate <=> Phenylpyruvate + L-Glutamate (R00694, EC 2.6.1.1). Catalysed by aspartate aminotransferase: HYN43_004685, HYN43_008540, HYN43_026700.
* Links 2-Oxoglutarate + L-Tyrosine and L-Glutamate + 3-(4-Hydroxyphenyl)pyruvate. L-Tyrosine + 2-Oxoglutarate <=> 3-(4-Hydroxyphenyl)pyruvate + L-Glutamate (R00734, EC 2.6.1.1). Catalysed by aspartate aminotransferase: HYN43_004685, HYN43_008540, HYN43_026700.
* 2-Oxoglutarate => Succinyl-CoA. 2-Oxoglutarate + CoA + NAD+ <=> Succinyl-CoA + CO2 + NADH + H+ (R08549, EC 1.2.1.105). Catalysed by 2-oxoglutarate dehydrogenase E1 component: HYN43_020005; dihydrolipoyl dehydrogenase: lpdA (HYN43_002825), lpdA (HYN43_015660), lpdA (HYN43_019585); 2-oxoglutarate dehydrogenase E2 component (dihydrolipoamide succinyltransferase): HYN43_010710, odhB (HYN43_020000).
* 2-Oxoadipate => Glutaryl-CoA. 2-Oxoadipate + CoA + NAD+ <=> Glutaryl-CoA + CO2 + NADH + H+ (R01933, EC 1.2.1.-). Catalysed by dihydrolipoyl dehydrogenase: lpdA; 2-oxoglutarate dehydrogenase E2 component (dihydrolipoamide succinyltransferase): HYN43_010710, odhB.
* Pyruvate => Acetyl-CoA. Pyruvate + CoA + NAD+ <=> Acetyl-CoA + CO2 + NADH + H+ (R00209, EC 1.2.1.104). Catalysed by pyruvate dehydrogenase E1 component subunit alpha: pdhA (HYN43_026045); pyruvate dehydrogenase E1 component subunit beta: HYN43_026240; dihydrolipoyl dehydrogenase: lpdA; pyruvate dehydrogenase E2 component (dihydrolipoyllysine-residue acetyltransferase): HYN43_026050.
* 3-Methyl-2-oxobutanoic acid => 2-Methylpropanoyl-CoA. 3-Methyl-2-oxobutanoic acid + CoA + NAD+ <=> 2-Methylpropanoyl-CoA + CO2 + NADH + H+ (R01210, EC 1.2.1.25). Catalysed by dihydrolipoyl dehydrogenase: lpdA; 2-oxoisovalerate dehydrogenase E1 component: HYN43_026280.
* 2-Oxobutanoate <=> (S)-2-Aminobutanoate. (S)-2-Aminobutanoate + 2-Oxoglutarate <=> 2-Oxobutanoate + L-Glutamate (R10991, EC 2.6.1.42). Catalysed by branched-chain amino acid aminotransferase: HYN43_017510, HYN43_019950.
* (S)-3-Methyl-2-oxopentanoic acid => (S)-2-Methylbutanoyl-CoA. (S)-3-Methyl-2-oxopentanoic acid + CoA + NAD+ <=> (S)-2-Methylbutanoyl-CoA + CO2 + NADH + H+ (R03171, EC 1.2.1.25). Catalysed by dihydrolipoyl dehydrogenase: lpdA; 2-oxoisovalerate dehydrogenase E1 component: HYN43_026280.
* Oxaloacetate <=> L-Aspartate. L-Aspartate + 2-Oxoglutarate <=> Oxaloacetate + L-Glutamate (R00355, EC 2.6.1.1). Catalysed by aspartate aminotransferase: HYN43_004685, HYN43_008540, HYN43_026700.
* alpha-Isopropylmalate => (2R,3S)-3-Isopropylmalate. (2R,3S)-3-Isopropylmalate <=> alpha-Isopropylmalate (R10170, EC 4.2.1.33). Catalysed by 3-isopropylmalate/(R)-2-methylmalate dehydratase large subunit: leuC; 3-isopropylmalate/(R)-2-methylmalate dehydratase small subunit: leuD.
* (2R,3S)-3-Isopropylmalate => 4-Methyl-2-oxopentanoate. (2R,3S)-3-Isopropylmalate + NAD+ <=> 4-Methyl-2-oxopentanoate + CO2 + NADH + H+ (R10052, EC 1.1.1.85). Catalysed by 3-isopropylmalate dehydrogenase: leuB.
* 4-Methyl-2-oxopentanoate <=> L-Leucine. L-Leucine + 2-Oxoglutarate <=> 4-Methyl-2-oxopentanoate + L-Glutamate (R01090, EC 2.6.1.42). Catalysed by branched-chain amino acid aminotransferase: HYN43_017510, HYN43_019950.
* 4-Methyl-2-oxopentanoate => 3-Methylbutanoyl-CoA. 4-Methyl-2-oxopentanoate + CoA + NAD+ <=> 3-Methylbutanoyl-CoA + CO2 + NADH + H+ (R01651, EC 1.2.1.25). Catalysed by dihydrolipoyl dehydrogenase: lpdA; 2-oxoisovalerate dehydrogenase E1 component: HYN43_026280.
* 2-(2'-Methylthio)ethylmalic acid <=> 3-(2'-Methylthio)ethylmalic acid (R08620, EC 4.2.1.170). Catalysed by 3-isopropylmalate/(R)-2-methylmalate dehydratase large subunit: leuC.
* Links 2-Oxo-5-methylthiopentanoic acid and Homomethionine. 2-Oxo-5-methylthiopentanoic acid + L-Amino acid <=> Homomethionine + 2-Oxo acid (R08622, EC 2.6.1.-). Catalysed by branched-chain amino acid aminotransferase: HYN43_017510, HYN43_019950.
* 2-(3'-Methylthio)propylmalic acid <=> 3-(3'-Methylthio)propylmalic acid (R08624, EC 4.2.1.170). Catalysed by 3-isopropylmalate/(R)-2-methylmalate dehydratase large subunit: leuC.
* Links 2-Oxo-6-methylthiohexanoic acid and Dihomomethionine. 2-Oxo-6-methylthiohexanoic acid + L-Amino acid <=> Dihomomethionine + 2-Oxo acid (R08626, EC 2.6.1.-). Catalysed by branched-chain amino acid aminotransferase: HYN43_017510, HYN43_019950.
* 2-(4'-Methylthio)butylmalic acid <=> 3-(4'-Methylthio)butylmalic acid (R08628, EC 4.2.1.170). Catalysed by 3-isopropylmalate/(R)-2-methylmalate dehydratase large subunit: leuC.
* 2-(5'-Methylthio)pentylmalic acid <=> 3-(5'-Methylthio)pentylmalic acid (R08634, EC 4.2.1.170). Catalysed by 3-isopropylmalate/(R)-2-methylmalate dehydratase large subunit: leuC.
* 2-(6'-Methylthio)hexylmalic acid <=> 3-(6'-Methylthio)hexylmalic acid (R08641, EC 4.2.1.170). Catalysed by 3-isopropylmalate/(R)-2-methylmalate dehydratase large subunit: leuC.
* 2-(7'-Methylthio)heptylmalic acid <=> 3-(7'-Methylthio)heptylmalic acid (R08645, EC 4.2.1.170). Catalysed by 3-isopropylmalate/(R)-2-methylmalate dehydratase large subunit: leuC.

Modules complete in this genome
* Valine/isoleucine biosynthesis, pyruvate => valine / 2-oxobutanoate => isoleucine (M00019)
* Citrate cycle, first carbon oxidation, oxaloacetate => 2-oxoglutarate (M00010)
* Citrate cycle, second carbon oxidation, 2-oxoglutarate => oxaloacetate (M00011)
* Leucine biosynthesis, 2-oxoisovalerate => 2-oxoisocaproate (M00432)
* Pyruvate oxidation, pyruvate => acetyl-CoA (M00307)
